AGORA2 Bacteroides vulgatus ERR2230091: Arginine and proline metabolism
Organism: Bacteroides vulgatus ERR2230091
20 reactions and 19 genes.

reaction | equation | compartment | EC | gene rule | PMID
5-deoxyadenosine nuclosidase | 5-Deoxyadenosine + H2O -> 5-deoxyribose + Adenine | cytosol | - | - | -
acetylglutamate kinase | N-acetyl-L-glutamate(2-) + ATP -> N-acetyl-L-gamma-glutamyl phosphate(3-) + ADP | cytosol | 2.7.2.8 | ERR2230091.contigs.RAST.CDS.1737 | -
acetylornithine transaminase | N(2)-acetyl-L-ornithine + 2-Oxoglutarate <-> 2-acetamido-5-oxopentanoate + L-glutamate | cytosol | 2.6.1.11 | ERR2230091.contigs.RAST.CDS.2172 | -
glutamate 5-kinase | ATP + L-glutamate -> ADP + L-Glutamate 5-phosphate | cytosol | 2.7.2.11 | ERR2230091.contigs.RAST.CDS.3774 | -
Glutamate-5-semialdehyde dehydrogenase, reversible | L-Glutamate 5-phosphate + H+ + NADPH <-> L-Glutamate 5-semialdehyde + NADP+ + phosphate | cytosol | 1.2.1.41 | ERR2230091.contigs.RAST.CDS.3775 | -
Adenosylmethionine Decarboxylase | S-Adenosyl-L-methionine + H+ -> S-Adenosylmethioninamine + CO2 | cytosol | 4.1.1.50 | ERR2230091.contigs.RAST.CDS.181 | -
amidase | 4-Guanidinobutanamide + H2O -> 4-Guanidinobutanoate + Ammonium | cytosol | 3.5.1.4 | ERR2230091.contigs.RAST.CDS.739 or ERR2230091.contigs.RAST.CDS.3474 | -
amidase | H2O + 2-Phenylacetamide -> Ammonium + phenylacetate | cytosol | 3.5.1.4 | ERR2230091.contigs.RAST.CDS.3474 or ERR2230091.contigs.RAST.CDS.739 | -
amidase | Acetamide + H2O -> Acetate + Ammonium | cytosol | 3.5.1.4 | ERR2230091.contigs.RAST.CDS.739 or ERR2230091.contigs.RAST.CDS.3474 | -
amidase | Acrylamide + H2O -> acrylate + Ammonium | cytosol | 3.5.1.4 | ERR2230091.contigs.RAST.CDS.739 or ERR2230091.contigs.RAST.CDS.3474 | -
arginine decarboxylase | L-arginine + H+ -> agmatinium(2+) + CO2 | cytosol | 4.1.1.19 | ERR2230091.contigs.RAST.CDS.1738 | -
Agmantine deiminase | agmatinium(2+) + H2O -> N-Carbamoylputrescine + Ammonium | cytosol | 3.5.3.12 | ERR2230091.contigs.RAST.CDS.738 | -
L-Erythro-4-Hydroxyglutamate:2-Oxoglutarate Aminotransferase | 2-Oxoglutarate + erythro-4-hydroxy-L-glutamate(1-) -> 4-hydroxy-2-oxoglutarate(2-) + L-glutamate | cytosol | 2.6.1.1 | ERR2230091.contigs.RAST.CDS.3477 or ERR2230091.contigs.RAST.CDS.2440 or ERR2230091.contigs.RAST.CDS.1648 or ERR2230091.contigs.RAST.CDS.3201 or ERR2230091.contigs.RAST.CDS.2406 | -
2-dehydro-3-deoxy-phosphogluconate aldolase | 4-hydroxy-2-oxoglutarate(2-) <-> glyoxylate + Pyruvate | cytosol | 4.1.2.14 | ERR2230091.contigs.RAST.CDS.4344 and ERR2230091.contigs.RAST.CDS.4344 | -
methylthioadenosine nucleosidase | 5-Methylthioadenosine + H2O -> 5-Methylthio-D-ribose + Adenine | cytosol | 3.2.2.16 | ERR2230091.contigs.RAST.CDS.2414 and ERR2230091.contigs.RAST.CDS.2414 | -
ornithine transaminase | 2-Oxoglutarate + Ornithine -> L-Glutamate 5-semialdehyde + L-glutamate | cytosol | 2.6.1.13 | ERR2230091.contigs.RAST.CDS.2710 | -
L-ProlineNADP+ 5-oxidoreductase | NADP+ + L-proline <-> 1-Pyrroline-5-carboxylate + 2 H+ + NADPH | cytosol | 1.5.1.2 | ERR2230091.contigs.RAST.CDS.2173 | -
L-ProlineNAD+ 5-Oxidoreductase | NAD+ + L-proline -> 1-Pyrroline-5-carboxylate + 2 H+ + NADH | cytosol | 1.5.1.2, 1.5.99.8 | ERR2230091.contigs.RAST.CDS.2173 | -
Proline Dehydrogenase | FAD + L-proline -> 1-Pyrroline-5-carboxylate + FADH2 + H+ | cytosol | 1.5.-.-, 1.5.99.8 | ERR2230091.contigs.RAST.CDS.1005 | -
Proline dehydrogenase (trans-4-Hydroxy-L-proline) | trans-4-hydroxy-L-proline + FAD <-> L-1-Pyrroline-3-hydroxy-5-carboxylate + FADH2 + H+ | cytosol | 1.5.99.8 | ERR2230091.contigs.RAST.CDS.1005 | -

Genes: ERR2230091.contigs.RAST.CDS.1737, ERR2230091.contigs.RAST.CDS.2172, ERR2230091.contigs.RAST.CDS.181, ERR2230091.contigs.RAST.CDS.738, ERR2230091.contigs.RAST.CDS.739, ERR2230091.contigs.RAST.CDS.3474, ERR2230091.contigs.RAST.CDS.1738, ERR2230091.contigs.RAST.CDS.4344, ERR2230091.contigs.RAST.CDS.3477, ERR2230091.contigs.RAST.CDS.2440, ERR2230091.contigs.RAST.CDS.1648, ERR2230091.contigs.RAST.CDS.3201, ERR2230091.contigs.RAST.CDS.2406, ERR2230091.contigs.RAST.CDS.3775, ERR2230091.contigs.RAST.CDS.3774, ERR2230091.contigs.RAST.CDS.2414, ERR2230091.contigs.RAST.CDS.2710, ERR2230091.contigs.RAST.CDS.2173, ERR2230091.contigs.RAST.CDS.1005